One subsystem of MEint6647 (celawson87/reverseEcology), a genome-scale metabolic model of an organism or community that the file does not name: 27 reactions and 14 genes.
The model file names no subsystems; reactions are grouped by the subsystem or pathway that their identifiers have in BiGG, VMH, KEGG or MetaCyc, so a group may be only a fragment of its pathway.

reaction | equation | compartment | EC | gene rule | PMID
Xanthosine:orthophosphate ribosyltransferase | Phosphate + H+ + Xanthosine ⇌ XAN + Ribose 1-phosphate | cytosol | 2.4.2.-, 2.4.2.1 | MEint6647_CDS_1591 | -
Xanthosine ribohydrolase | H2O + Xanthosine ⇌ D-Ribose + XAN | cytosol | 3.2.2.1, 3.2.2.8 | MEint6647_CDS_1042 | -
Adenosine ribohydrolase | H2O + Adenosine ⇌ D-Ribose + Adenine | cytosol | 3.2.2.1, 3.2.2.7, 3.2.2.8 | MEint6647_CDS_1042 | -
Inosine ribohydrolase | H2O + Inosine ⇌ D-Ribose + HYXN | cytosol | 3.2.2.1, 3.2.2.2, 3.2.2.8 | MEint6647_CDS_1042 | -
Guanosine ribohydrolase | H2O + Guanosine ⇌ D-Ribose + Guanine | cytosol | 3.2.2.1, 3.2.2.8 | MEint6647_CDS_1042 | -
Deoxyguanosine:orthophosphate ribosyltransferase | Phosphate + H+ + Deoxyguanosine ⇌ Guanine + deoxyribose-1-phosphate | cytosol | 2.4.2.1, 2.4.2.4 | MEint6647_CDS_1591 | -
guanosine:orthophosphate ribosyltransferase | Phosphate + H+ + Guanosine ⇌ Guanine + Ribose 1-phosphate | cytosol | 2.4.2.1, 2.4.2.15 | MEint6647_CDS_1591 | -
Adenosine:orthophosphate ribosyltransferase | Phosphate + H+ + Adenosine ⇌ Adenine + Ribose 1-phosphate | cytosol | 2.4.2.1 | MEint6647_CDS_1591 | -
AMP:pyrophosphate phosphoribosyltransferase | PRPP + Adenine → PPi + AMP | cytosol | 2.4.2.7, 2.4.2.8 | MEint6647_CDS_987 | -
Deoxyadenosine:orthophosphate ribosyltransferase | Phosphate + H+ + Deoxyadenosine ⇌ Adenine + deoxyribose-1-phosphate | cytosol | 2.4.2.1 | MEint6647_CDS_1591 | -
Deoxyinosine:orthophosphate ribosyltransferase | Phosphate + H+ + Deoxyinosine ⇌ HYXN + deoxyribose-1-phosphate | cytosol | 2.4.2.1, 2.4.2.4 | MEint6647_CDS_1591 | -
inosine:orthophosphate ribosyltransferase | Phosphate + H+ + Inosine ⇌ HYXN + Ribose 1-phosphate | cytosol | 2.4.2.1, 2.4.2.15 | MEint6647_CDS_1591 | -
ATP:nucleoside-diphosphate phosphatransferase | ATP + dADP ⇌ ADP + dATP | cytosol | 2.7.4.6 | MEint6647_CDS_1272 | -
ATP:GTP 3'-pyrophosphotransferase | ATP + GTP ⇌ AMP + Guanosine 5'-triphosphate,3'-diphosphate | cytosol | 2.7.6.5 | MEint6647_CDS_986 | -
1-(5'-Phosphoribosyl)-5-amino-4-(N-succinocarboxamide)-imidazole | SAICAR ⇌ Fumarate + AICAR | cytosol | 4.3.2.2 | MEint6647_CDS_1575 | -
N6-(1,2-Dicarboxyethyl)AMP AMP-lyase | Adenylosuccinate ⇌ AMP + Fumarate | cytosol | 4.3.2.2 | MEint6647_CDS_1575 | -
ATP:nucleoside-diphosphate phosphatransferase | ATP + IDP ⇌ ADP + ITP | cytosol | 2.7.4.6 | MEint6647_CDS_1272 | -
IMP:NAD+ oxidoreductase | H2O + NAD + IMP ⇌ NADH + H+ + XMP | cytosol | 1.1.1.205 | MEint6647_CDS_1134 or MEint6647_CDS_1724 | -
Xanthosine-5'-phosphate:L-glutamine amido-ligase (AMP-forming) | H2O + ATP + L-Glutamine + XMP → PPi + AMP + L-Glutamate + H+ + GMP | cytosol | 6.3.5.2 | MEint6647_CDS_1130 | -
ATP:(d)GMP phosphotransferase | ATP + GMP ⇌ ADP + GDP | cytosol | 2.7.4.8 | MEint6647_CDS_1239 | -
IMP:L-aspartate ligase (GDP-forming) | GTP + L-Aspartate + IMP → Phosphate + GDP + 2 H+ + Adenylosuccinate | cytosol | 6.3.4.4 | MEint6647_CDS_1579 | -
ATP:(d)GMP phosphotransferase | ATP + dGMP ⇌ ADP + dGDP | cytosol | 2.7.4.12, 2.7.4.8 | MEint6647_CDS_1239 | -
ATP:nucleoside-diphosphate phosphatransferase | ATP + dGDP ⇌ ADP + dGTP | cytosol | 2.7.4.6 | MEint6647_CDS_1272 | -
dGTP triphosphohydrolase | H2O + dGTP ⇌ H+ + Deoxyguanosine + Triphosphate | cytosol | 3.1.5.1 | MEint6647_CDS_1587 | -
5-Phospho-D-ribosylamine:glycine ligase (ADP-forming) | ATP + Glycine + 5-Phosphoribosylamine → ADP + Phosphate + H+ + GAR | cytosol | 6.3.4.13 | MEint6647_CDS_1576 | -
ATP:nucleoside-diphosphate phosphatransferase | ATP + GDP ⇌ ADP + GTP | cytosol | 2.7.4.6 | MEint6647_CDS_1272 | -
Urea amidohydrolase | H2O + 2 H+ + Urea → CO2 + 2 NH3 | cytosol | 3.5.1.5 | unknown genes and MEint6647_CDS_1166 | -

Genes: MEint6647_CDS_1591, MEint6647_CDS_1272, MEint6647_CDS_986, MEint6647_CDS_1239, MEint6647_CDS_1575, MEint6647_CDS_1042, MEint6647_CDS_1130, MEint6647_CDS_1134, MEint6647_CDS_1724, MEint6647_CDS_987, MEint6647_CDS_1579, MEint6647_CDS_1587, MEint6647_CDS_1576, MEint6647_CDS_1166

Subsystem: Purine metabolism